778 (emmaatlls/git_repository_emma): Fructose and mannose metabolism
Organism: an organism or community that the file does not name
4 reactions and 8 genes.
The model file names no subsystems; reactions are grouped by the subsystem or pathway that their identifiers have in BiGG, VMH, KEGG or MetaCyc, so a group may be only a fragment of its pathway.

reaction | equation | compartment | EC | gene rule | PMID
A6PAG | ATP + D-Galactose => ADP + D-Galactose 6-phosphate + H+ | cytosol | - | - | -
FBA2: D Fructose 1 phosphate D glyceraldehyde 3 phosphate lyase | D-Fructose 1-phosphate <=> Dihydroxyacetone phosphate + D-Glyceraldehyde | cytosol | 4.1.2.13 | CMBLPF_03279 or CMBLPF_03505 or CMBLPF_04091 | -
MAN1PT: Mannose 1 phosphate guanylyltransferase | GTP + H+ + D-Mannose 1-phosphate => GDP-D-mannose + Diphosphate | cytosol | 2.7.7.13 | CMBLPF_04101 or CMBLPF_04251 | -
SBTD_D2: D sorbitol dehydrogenase  D fructose producing | Nicotinamide adenine dinucleotide + D-Sorbitol => D-Fructose + H+ + Nicotinamide adenine dinucleotide - reduced | cytosol | 1.1.1.14, 1.1.1.15 | CMBLPF_02872 or CMBLPF_05842 or CMBLPF_05885 | -